SRR9220585.asm1 (Gibbons-Lab/2021_microbiome_course_data): Metabolite Repair
Organism: an organism or community that the file does not name
8 reactions and 2 genes.
The model file names no subsystems; reactions are grouped by the subsystem or pathway that their identifiers have in BiGG, VMH, KEGG or MetaCyc, so a group may be only a fragment of its pathway.

1. NADH hydratase
   H2O + Nicotinamide adenine dinucleotide - reduced => (R)-NADHX  (cytosol)
   Genes: k141_10_167 (can also be spontaneous)

2. NADHX epimerase
   Adenosine 5'-(3-{5-[(2S)-5-carbamoyl-2-hydroxy-3,4-dihydropyridin-1-yl]-5-deoxy-?-D-ribofuranosyl} dihydrogen diphosphate) <=> (R)-NADHX  (cytosol)
   Genes: k141_597_160

3. NADH hydratase
   H2O + Nicotinamide adenine dinucleotide - reduced => Adenosine 5'-(3-{5-[(2S)-5-carbamoyl-2-hydroxy-3,4-dihydropyridin-1-yl]-5-deoxy-?-D-ribofuranosyl} dihydrogen diphosphate)  (cytosol)
   Genes: k141_10_167 (can also be spontaneous)

4. NADHX dehydratase
   ADP + Adenosine 5'-(3-{5-[(2S)-5-carbamoyl-2-hydroxy-3,4-dihydropyridin-1-yl]-5-deoxy-?-D-ribofuranosyl} dihydrogen diphosphate) => AMP + H+ + Nicotinamide adenine dinucleotide - reduced + Phosphate  (cytosol)
   Genes: k141_597_160

5. NADPH hydratase
   H2O + Nicotinamide adenine dinucleotide phosphate - reduced => (R)-NADPHX  (cytosol)
   Genes: k141_10_167 (can also be spontaneous)

6. NADPHX epimerase
   (R)-NADPHX <=> (S)-NADPHX  (cytosol)
   Genes: k141_597_160

7. NADPHX dehydratase
   ADP + (S)-NADPHX => AMP + H+ + Nicotinamide adenine dinucleotide phosphate - reduced + Phosphate  (cytosol)
   Genes: k141_597_160

8. NADPH hydratase
   H2O + Nicotinamide adenine dinucleotide phosphate - reduced => (S)-NADPHX  (cytosol)
   Genes: k141_10_167 (can also be spontaneous)

Genes: k141_10_167, k141_597_160